# Cardiolipin Biosynthesis CL(a-13:0/i-19:0/i-14:0/i-14:0)[rac] (SMP0524015)

Organism: Mus musculus
Category: Metabolite Pathway / Metabolic

## Description
Cardiolipin (CL) is an important component of the inner mitochondrial membrane where it constitutes about 20% of the total lipid composition. It is essential for the optimal function of numerous enzymes that are involved in mitochondrial energy metabolism (Wikipedia). Cardiolipin biosynthesis occurs mainly in the mitochondria, but there also exists an alternative synthesis route for CDP-diacylglycerol that takes place in the endoplasmic reticulum. This second route may supplement this pathway. All membrane-localized enzymes are coloured dark green in the image. First, dihydroxyacetone phosphate (or glycerone phosphate) from glycolysis is used by the cytosolic enzyme glycerol-3-phosphate dehydrogenase [NAD(+)] to synthesize sn-glycerol 3-phosphate. Second, the mitochondrial outer membrane enzyme glycerol-3-phosphate acyltransferase esterifies an acyl-group to the sn-1 position of sn-glycerol 3-phosphate to form 1-acyl-sn-glycerol 3-phosphate (lysophosphatidic acid or LPA). Third, the enzyme 1-acyl-sn-glycerol-3-phosphate acyltransferase converts LPA into phosphatidic acid (PA or 1,2-diacyl-sn-glycerol 3-phosphate) by esterifying an acyl-group to the sn-2 position of the glycerol backbone. PA is then transferred to the inner mitochondrial membrane to continue cardiolipin synthesis. Fourth, magnesium-dependent phosphatidate cytidylyltransferase catalyzes the conversion of PA into CDP-diacylglycerol. Fifth, CDP-diacylglycerol--glycerol-3-phosphate 3-phosphatidyltransferase synthesizes phosphatidylglycerophosphate (PGP). Sixth, phosphatidylglycerophosphatase and protein-tyrosine phosphatase dephosphorylates PGP to form phosphatidylglycerol (PG). Last, cardiolipin synthase catalyzes the synthesis of cardiolipin by transferring a phosphatidyl group from a second CDP-diacylglycerol to PG. It requires a divalent metal cation cofactor.

## Reactions among these elements
1. Dihydroxyacetone phosphate + NADH => Glycerol 3-phosphate + NAD; enzyme: Glycerol-3-phosphate dehydrogenase [NAD(+)], cytoplasmic (Gpd1)
2. Anteisotridecanoyl-CoA + Glycerol 3-phosphate => Coenzyme A + LysoPA(a-13:0/0:0); enzyme: Glycerol-3-phosphate acyltransferase
3. LysoPA(a-13:0/0:0) + Isononadecanoyl-CoA => PA(a-13:0/i-19:0) + Coenzyme A; enzyme: 1-Acyl-sn-glycerol-3-phosphate acyltransferase epsilon
4. Cytidine triphosphate + PA(a-13:0/i-19:0) => Pyrophosphate + CDP-DG(a-13:0/i-19:0); enzyme: Phosphatidate cytidylyltransferase 2
5. CDP-DG(a-13:0/i-19:0) + Glycerol 3-phosphate => PGP(a-13:0/i-19:0) + Cytidine monophosphate; enzyme: CDP-diacylglycerol--glycerol-3-phosphate 3-phosphatidyltransferase, mitochondrial

## Proteins
Glycerol-3-phosphate dehydrogenase [NAD(+)], cytoplasmic (Gpd1, P13707); Glycerol-3-phosphate dehydrogenase [NAD(+)], cytoplasmic (Gpd1, Q5DTS5); 1-Acyl-sn-glycerol-3-phosphate acyltransferase epsilon (Agpat5, Q9D1E8); 1-acyl-sn-glycerol-3-phosphate acyltransferase epsilon (Agpat5, Q8CGN6); Phosphatidate cytidylyltransferase 2 (Cds2, Q99L43); Phosphatidate cytidylyltransferase 2 (Cds2, Q6NSU1); CDP-diacylglycerol--glycerol-3-phosphate 3-phosphatidyltransferase, mitochondrial (Pgs1, Q8BHF7); CDP-diacylglycerol--glycerol-3-phosphate 3-phosphatidyltransferase, mitochondrial (Pgs1, Q8R4R7); Phosphatidylglycerophosphatase and protein-tyrosine phosphatase 1 (Ptpmt1, Q66GT5); Phosphatidylglycerophosphatase and protein-tyrosine phosphatase 1 (Ptpmt1, Q9D622); Glycerol-3-phosphate acyltransferase; Cardiolipin synthase

## Genes in the diagram
Gpam, Crls1

## Metabolites
Anteisotridecanoyl-CoA; CDP-DG(a-13:0/i-19:0); CDP-DG(i-14:0/i-14:0); Coenzyme A; Cytidine monophosphate; Cytidine triphosphate; Dihydroxyacetone phosphate; Glycerol 3-phosphate; Hydrogen Ion; Isononadecanoyl-CoA; LysoPA(a-13:0/0:0); NAD; NADH; PA(a-13:0/i-19:0); PG(16:0/16:0); PGP(a-13:0/i-19:0); Phosphate; Pyrophosphate; Water

## References
PMID 3027100, PMID 3755721, PMID 3015943, PMID 1721057, PMID 16682971, PMID 16141072